One subsystem of SRR22360821_bin.11 (ParkinsonLab/Chicken_microbiome), a genome-scale metabolic model of an organism or community that the file does not name: 15 reactions and 2 genes.

1. cellobiose glucohydrolase, EC 3.2.1.21
   H2O + CELB -> 2 beta-D-Glucose  (cytosol)
   Genes: k141_13028_4441_5772 or k141_49171_4049_5365

2. cellobiose glucohydrolase, EC 3.2.1.21
   H2O + CELB -> 2 D-Glucose  (cytosol)
   Genes: k141_13028_4441_5772 or k141_49171_4049_5365

3. beta-glucosidase (methyl-alpha-D-glucoside), EC 3.2.1.21
   H2O + alpha-Methyl-D-glucoside <-> D-Glucose + Methanol  (cytosol)
   Genes: k141_13028_4441_5772 or k141_49171_4049_5365

4. beta-glucosidase, EC 3.2.1.21
   H2O + beta-Methylglucoside <-> D-Glucose + Methanol  (cytosol)
   Genes: k141_13028_4441_5772 or k141_49171_4049_5365

5. beta-D-Glucosyl-2-coumarinate glucohydrolase, EC 3.2.1.21
   H2O + beta-D-Glucosyl-2-coumarinate -> D-Glucose + 2-Coumarinate  (cytosol)
   Genes: k141_13028_4441_5772 or k141_49171_4049_5365

6. D-Glucoside glucohydrolase, EC 3.2.1.21
   H2O + D-Glucoside -> D-Glucose + ROH  (cytosol)
   Genes: k141_13028_4441_5772 or k141_49171_4049_5365

7. Cyanoglycoside glucohydrolase, EC 3.2.1.21
   H2O + Cyanoglycoside -> D-Glucose + Cyanohydrin  (cytosol)
   Genes: k141_13028_4441_5772 or k141_49171_4049_5365
   KEGG R04949; MetaNetX MNXR109242

8. cellobiose glucohydrolase, EC 3.2.1.21
   H2O + beta-Cellobiose -> 2 beta-D-Glucose  (cytosol)
   Genes: k141_13028_4441_5772 or k141_49171_4049_5365

9. cellobiose glucohydrolase, EC 3.2.1.21
   H2O + alpha-Cellobiose -> 2 ALPHA-D-GLUCOSE  (cytosol)
   Genes: k141_13028_4441_5772 or k141_49171_4049_5365

10. Cyanoglycoside glucohydrolase, EC 3.2.1.21
   H2O + Cyanoglycoside -> beta-D-Glucose + Cyanohydrin  (cytosol)
   Genes: k141_13028_4441_5772 or k141_49171_4049_5365

11. Cyanoglycoside glucohydrolase, EC 3.2.1.21
   H2O + Cyanoglycoside -> Cyanohydrin + ALPHA-D-GLUCOSE  (cytosol)
   Genes: k141_13028_4441_5772 or k141_49171_4049_5365

12. beta-D-Glucosyl-2-coumarinate glucohydrolase, EC 3.2.1.21
   H2O + beta-D-Glucosyl-2-coumarinate -> beta-D-Glucose + 2-Coumarinate  (cytosol)
   Genes: k141_13028_4441_5772 or k141_49171_4049_5365

13. beta-D-Glucosyl-2-coumarinate glucohydrolase, EC 3.2.1.21
   H2O + beta-D-Glucosyl-2-coumarinate -> 2-Coumarinate + ALPHA-D-GLUCOSE  (cytosol)
   Genes: k141_13028_4441_5772 or k141_49171_4049_5365

14. 1,4-beta-D-Glucan glucohydrolase, EC 3.2.1.21
   H2O + Cellulose -> beta-D-Glucose  (cytosol)
   Genes: k141_13028_4441_5772 or k141_49171_4049_5365

15. Extracellular cellulose degradation, EC 3.2.1.21
   499 H2O + Cellulose-e0 -> 500 D-Glucose  (extracellular space)
   Genes: k141_13028_4441_5772 or k141_49171_4049_5365

Genes: k141_13028_4441_5772, k141_49171_4049_5365

Subsystem: alpha-tomatine degradation